Glutathione metabolism in Acinetobacter baumannii ABIsac ColiR
Subsystem of AGORA2 Acinetobacter baumannii ABIsac ColiR, a genome-scale metabolic model of Acinetobacter baumannii ABIsac ColiR, version 2.01. It holds 7 reactions and 11 genes.

1. (5-Glutamyl)-peptide:amino-acid 5-glutamyltransferase (5GLUP5T1), EC 2.3.2.2
   L-3-Cyanoalanine + L-glutamate + H+ <=> gamma-Glutamyl-beta-cyanoalanine + H2O  (cytosol)
   Genes: BN50_RS04595

2. (5-Glutamyl)-peptide:amino-acid 5-glutamyltransferase (5GLUP5T2), EC 2.3.2.2
   L-3-Cyanoalanine + L-glutamate + 2 H+ => gamma-Glutamyl-3-aminopropiononitrile + CO2 + H2O  (cytosol)
   Genes: BN50_RS04595

3. Alanyl Aminopeptidase (Cys-Gly) (AMPTASECG), EC 3.4.11.1, 3.4.11.2, 3.4.11.23, 3.4.13.-, 3.4.13.18
   L-cysteinylglycine + H2O => L-cysteine + Glycine  (cytosol)
   Genes: (BN50_RS10650 or BN50_RS12755) or BN50_RS01370 or (BN50_RS11555 or BN50_RS13095) or BN50_RS12480

4. Gamma-Glutamylcysteine Synthetase (GLUCYS), EC 6.3.2.2
   ATP + L-cysteine + L-glutamate => ADP + gamma-L-Glutamyl-L-cysteine + H+ + phosphate  (cytosol)
   Genes: BN50_RS17905

5. Glutathione Synthetase (GTHS), EC 6.3.2.3
   ATP + gamma-L-Glutamyl-L-cysteine + Glycine => ADP + Reduced glutathione + H+ + phosphate  (cytosol)
   Genes: BN50_RS17745

6. Glutathione Peroxidase (GTHP), EC 1.11.1.9
   2 Reduced glutathione + Hydrogen peroxide => Oxidized glutathione + 2 H2O  (cytosol)
   Genes: BN50_RS00980 or BN50_RS07605

7. Gamma-glutamyltransferase (GGTA), EC 2.3.2.2
   L-cysteinylglycine + L-glutamate => Reduced glutathione + H2O  (cytosol)
   Genes: BN50_RS04595

Genes: BN50_RS04595, BN50_RS10650, BN50_RS12755, BN50_RS01370, BN50_RS11555, BN50_RS13095, BN50_RS12480, BN50_RS17905, BN50_RS00980, BN50_RS07605, BN50_RS17745